Cardiolipin Biosynthesis CL(11:0/11:0/i-19:0/i-24:0) (SMP0182946)

Organism: Homo sapiens
Category: Metabolite Pathway / Metabolic

Reactions among these elements
1. Dihydroxyacetone phosphate + NADH => Glycerol 3-phosphate + NAD; catalysed by Glycerol-3-phosphate dehydrogenase [NAD(+)], cytoplasmic (GPD1)

Proteins
Glycerol-3-phosphate dehydrogenase [NAD(+)], cytoplasmic (GPD1, P21695); 1-Acyl-sn-glycerol-3-phosphate acyltransferase epsilon (AGPAT5, Q9NUQ2); Phosphatidate cytidylyltransferase 2 (CDS2, O95674); CDP-diacylglycerol--glycerol-3-phosphate 3-phosphatidyltransferase, mitochondrial (PGS1, Q32NB8); Phosphatidylglycerophosphatase and protein-tyrosine phosphatase 1 (PTPMT1, Q8WUK0); Cardiolipin synthase (CRLS1, Q9UJA2); Glycerol-3-phosphate acyltransferase

Genes in the diagram
GPAM

Metabolites
CDP-DG(i-19:0/i-24:0); Coenzyme A; Cytidine monophosphate; Cytidine triphosphate; Dihydroxyacetone phosphate; Glycerol 3-phosphate; Hydrogen Ion; NAD; NADH; PG(16:0/16:0); Phosphate; Pyrophosphate; Undecanoyl-CoA; Water

Summary
Cardiolipin (CL) is an important component of the inner mitochondrial membrane where it constitutes about 20% of the total lipid composition. It is essential for the optimal function of numerous enzymes that are involved in mitochondrial energy metabolism (Wikipedia). Cardiolipin biosynthesis occurs mainly in the mitochondria, but there also exists an alternative synthesis route for CDP-diacylglycerol that takes place in the endoplasmic reticulum. This second route may supplement this pathway. All membrane-localized enzymes are coloured dark green in the image. First, dihydroxyacetone phosphate (or glycerone phosphate) from glycolysis is used by the cytosolic enzyme glycerol-3-phosphate dehydrogenase [NAD(+)] to synthesize sn-glycerol 3-phosphate. Second, the mitochondrial outer membrane enzyme glycerol-3-phosphate acyltransferase esterifies an acyl-group to the sn-1 position of sn-glycerol 3-phosphate to form 1-acyl-sn-glycerol 3-phosphate (lysophosphatidic acid or LPA). Third, the enzyme 1-acyl-sn-glycerol-3-phosphate acyltransferase converts LPA into phosphatidic acid (PA or 1,2-diacyl-sn-glycerol 3-phosphate) by esterifying an acyl-group to the sn-2 position of the glycerol backbone. PA is then transferred to the inner mitochondrial membrane to continue cardiolipin synthesis. Fourth, magnesium-dependent phosphatidate cytidylyltransferase catalyzes the conversion of PA into CDP-diacylglycerol. Fifth, CDP-diacylglycerol--glycerol-3-phosphate 3-phosphatidyltransferase synthesizes phosphatidylglycerophosphate (PGP). Sixth, phosphatidylglycerophosphatase and protein-tyrosine phosphatase dephosphorylates PGP to form phosphatidylglycerol (PG). Last, cardiolipin synthase catalyzes the synthesis of cardiolipin by transferring a phosphatidyl group from a second CDP-diacylglycerol to PG. It requires a divalent metal cation cofactor.

References
PMID 16678169, PMID 21173190, PMID 22409430, PMID 18238778, PMID 16460752, PMID 24549054, PMID 7772607, PMID 14702039, PMID 17974005